Gut microbiome atlas model msp_1144c: Galactose metabolism
Organism: Bacteroidales bacterium M7 (metagenomic species pangenome msp_1144c)
9 reactions.
The model file names no subsystems; reactions are grouped by the subsystem or pathway that their identifiers have in BiGG, VMH, KEGG or MetaCyc, so a group may be only a fragment of its pathway.

reaction | equation | compartment | EC | gene rule | PMID
rxn00214: UDPglucose 4-epimerase | UDP-glucose <=> UDP-galactose | cytosol | 5.1.3.2 | - | -
rxn00358: UDP-D-galactopyranose furanomutase | UDP-galactose <=> UDP-D-galacto-1,4-furanose | cytosol | 5.4.99.9 | - | -
rxn00575: alpha-D-Glucoside glucohydrolase | H2O + Sucrose => D-Glucose + D-Fructose | cytosol | 3.2.1.20, 3.2.1.26, 3.2.1.48 | - | -
rxn01737: Raffinose fructohydrolase | H2O + Melitose => D-Fructose + Melibiose | cytosol | 3.2.1.26 | - | -
rxn02314: ATP:D-tagatose-6-phosphate 1-phosphotransferase | ATP + D-Tagatose 6-phosphate => ADP + D-Tagatose 1,6-biphosphate | cytosol | 2.7.1.11, 2.7.1.144, 2.7.1.145, 2.7.1.56 | - | -
rxn02317: ITP:D-Tagatose 6-phosphate 1-phosphotransferase | ITP + D-Tagatose 6-phosphate <=> IDP + D-Tagatose 1,6-biphosphate | cytosol | 2.7.1.11 | - | -
rxn02315: CTP:D-Tagatose 6-phosphate 1-phosphotransferase | CTP + D-Tagatose 6-phosphate => CDP + D-Tagatose 1,6-biphosphate | cytosol | 2.7.1.11 | - | -
rxn02316: UTP:D-Tagatose 6-phosphate 1-phosphotransferase | UTP + D-Tagatose 6-phosphate => UDP + D-Tagatose 1,6-biphosphate | cytosol | 2.7.1.11 | - | -
rxn02597: Stachyose fructohydrolase | H2O + Stachyose => D-Fructose + Manninotriose | cytosol | 3.2.1.26 | - | -